# Cardiolipin Biosynthesis CL(i-12:0/i-21:0/i-12:0/i-16:0) (SMP0054089, PW054997)

Organism: Homo sapiens
Category: Disease

## Description
Cardiolipin (CL) is an important component of the inner mitochondrial membrane where it constitutes about 20% of the total lipid composition. It is essential for the optimal function of numerous enzymes that are involved in mitochondrial energy metabolism. (Wikipedia) Cardiolipin biosynthesis occurs mainly in the mitochondria, but there also exists an alternative synthesis route for CDP-diacylglycerol that takes place in the endoplasmic reticulum. This second route may supplement this pathway. All membrane-localized enzymes are coloured dark green in the image. First, dihydroxyacetone phosphate (or glycerone phosphate) from glycolysis is used by the cytosolic enzyme glycerol-3-phosphate dehydrogenase [NAD(+)] to synthesize sn-glycerol 3-phosphate. Second, the mitochondrial outer membrane enzyme glycerol-3-phosphate acyltransferase esterifies an acyl-group to the sn-1 position of sn-glycerol 3-phosphate to form 1-acyl-sn-glycerol 3-phosphate (lysophosphatidic acid or LPA). Third, the enzyme 1-acyl-sn-glycerol-3-phosphate acyltransferase converts LPA into phosphatidic acid (PA or 1,2-diacyl-sn-glycerol 3-phosphate) by esterifying an acyl-group to the sn-2 position of the glycerol backbone. PA is then transferred to the inner mitochondrial membrane to continue cardiolipin synthesis. Fourth, magnesium-dependent phosphatidate cytidylyltransferase catalyzes the conversion of PA into CDP-diacylglycerol. Fifth, CDP-diacylglycerol--glycerol-3-phosphate 3-phosphatidyltransferase synthesizes phosphatidylglycerophosphate (PGP). Sixth, phosphatidylglycerophosphatase and protein-tyrosine phosphatase dephosphorylates PGP to form phosphatidylglycerol (PG). Last, cardiolipin synthase catalyzes the synthesis of cardiolipin by transferring a phosphatidyl group from a second CDP-diacylglycerol to PG. It requires a divalent metal cation cofactor. Newly synthesized cardiolipins undergo remodeling, a process carried out by the enzyme tafazzin. A mutated tafazzin gene disrupts this post-synthetic remodeling and causes Barth syndrome (BTHS), an X-linked human disease (PMID: 16973164). BTHS patients seem to lack acyl specificity and consequently, many potential cardiolipin species can exist (PMID: 16226238).

## Proteins
Phosphatidate cytidylyltransferase 2 (CDS2, O95674); Cardiolipin synthase (CRLS1, Q9UJA2); CDP-diacylglycerol--glycerol-3-phosphate 3-phosphatidyltransferase, mitochondrial (PGS1, Q32NB8); Glycerol-3-phosphate acyltransferase 1, mitochondrial (GPAM, Q9HCL2); Glycerol-3-phosphate dehydrogenase [NAD(+)], cytoplasmic (GPD1, P21695); Phosphatidylglycerophosphatase and protein-tyrosine phosphatase 1 (PTPMT1, Q8WUK0); 1-acyl-sn-glycerol-3-phosphate acyltransferase epsilon (AGPAT5, Q9NUQ2)

## Metabolites
CDP-DG(i-12:0/i-16:0); CDP-DG(i-12:0/i-21:0); CL(i-12:0/i-21:0/i-12:0/i-16:0); Coenzyme A; Cytidine monophosphate; Cytidine triphosphate; Dihydroxyacetone phosphate; Glycerol 3-phosphate; Hydrogen Ion; Isododecanoyl-CoA; Isoheneicosanoyl-CoA; LPA(i-12:0/0:0); NAD; NADH; PA(i-12:0/i-21:0); PG(i-12:0/i-21:0); PGP(i-12:0/i-21:0); Phosphate; Pyrophosphate; Water

## Reactions and transport
1. NADH + Dihydroxyacetone phosphate + Hydrogen Ion => NAD + Glycerol 3-phosphate; catalyst: Glycerol-3-phosphate dehydrogenase [NAD(+)], cytoplasmic (GPD1)
2. Isododecanoyl-CoA + Glycerol 3-phosphate => Coenzyme A + LPA(i-12:0/0:0); catalyst: Glycerol-3-phosphate acyltransferase 1, mitochondrial (GPAM)
3. LPA(i-12:0/0:0) + Isoheneicosanoyl-CoA => Coenzyme A + PA(i-12:0/i-21:0); catalyst: 1-acyl-sn-glycerol-3-phosphate acyltransferase epsilon (AGPAT5)
4. Cytidine triphosphate + PA(i-12:0/i-21:0) => CDP-DG(i-12:0/i-21:0) + Pyrophosphate; catalyst: Phosphatidate cytidylyltransferase 2 (CDS2); EC 2.7.7.41
5. CDP-DG(i-12:0/i-21:0) + Glycerol 3-phosphate => Cytidine monophosphate + PGP(i-12:0/i-21:0); catalyst: CDP-diacylglycerol--glycerol-3-phosphate 3-phosphatidyltransferase, mitochondrial (PGS1); EC 2.7.8.5
6. Water + PGP(i-12:0/i-21:0) => Phosphate + PG(i-12:0/i-21:0); catalyst: Phosphatidylglycerophosphatase and protein-tyrosine phosphatase 1 (PTPMT1)
7. CDP-DG(i-12:0/i-16:0) + PG(i-12:0/i-21:0) => Cytidine monophosphate + CL(i-12:0/i-21:0/i-12:0/i-16:0); catalyst: Cardiolipin synthase (CRLS1)

## Linked pathways
Glycolysis via Dihydroxyacetone phosphate

## References
PMID 16678169, PMID 21173190, PMID 22409430, PMID 18238778, PMID 16460752, PMID 24549054, PMID 7772607, PMID 14702039, PMID 17974005